Arginine biosynthesis in Saccharomyces cerevisiae S288C
Subsystem of The Consensus Genome-Scale Metabolic Model of Yeast (hongzhonglu/digital_cell_course), a genome-scale metabolic model of Saccharomyces cerevisiae S288C. It holds 8 reactions and 7 genes.

reaction | equation | compartment | EC | gene rule | PMID
r_0115: acetylglutamate kinase | ATP + N-acetyl-L-glutamate => ADP + N-acetyl-L-gamma-glutamyl phosphate | mitochondrion | 1.2.1.38, 2.7.2.8 | ARG56 | -
r_0759: N-acetyl-g-glutamyl-phosphate reductase | H+ + N-acetyl-L-gamma-glutamyl phosphate + NADPH => 2-acetamido-5-oxopentanoate + NADP(+) + phosphate | mitochondrion | 1.2.1.38, 2.7.2.8 | ARG56 | -
r_0118: acteylornithine transaminase | 2-acetamido-5-oxopentanoate + L-glutamate => 2-oxoglutarate + N(2)-acetyl-L-ornithine | mitochondrion | 2.6.1.11 | ARG8 | -
r_0818: ornithine transacetylase | L-glutamate + N(2)-acetyl-L-ornithine => N-acetyl-L-glutamate + ornithine | mitochondrion | 2.3.1.1, 2.3.1.35 | ARG7 | -
r_0206: arginase | H2O + L-arginine => ornithine + urea | cytoplasm | 3.5.3.1 | CAR1 | -
r_0816: ornithine carbamoyltransferase | carbamoyl phosphate + ornithine => H+ + L-citrulline + phosphate | cytoplasm | 2.1.3.3 | ARG3 | -
r_0208: argininosuccinate synthase | ATP + L-aspartate + L-citrulline <=> (N(omega)-L-arginino)succinic acid + AMP + diphosphate + H+ | cytoplasm | 6.3.4.5 | ARG1 | 35347
r_0207: argininosuccinate lyase | (N(omega)-L-arginino)succinic acid <=> fumarate + L-arginine | cytoplasm | 4.3.2.1 | ARG4 | -